octane oxidation in an organism or community that the file does not name
Subsystem of 378_genome (pavan-kumar-s/community_modelling), a genome-scale metabolic model of an organism or community that the file does not name. It holds 56 reactions and 4 genes.

1. 2,5-dioxopentanoate:NADP+ 5-oxidoreductase, EC 1.2.1.26
   H2O + NADP + 2,5-Dioxopentanoate <-> 2 H+ + 2-Oxoglutarate + NADPH  (cytosol)
   Genes: NODE_1_2214912_2216345

2. Acetaldehyde:NAD+ oxidoreductase, EC 1.2.1.3, 1.1.1.70
   H2O + NAD + Acetaldehyde -> 2 H+ + NADH + Acetate  (cytosol)
   Genes: NODE_1_2214912_2216345

3. 3-aminopropanal:NAD+ oxidoreductase, EC 1.2.1.19, 1.5.1.35
   2 H+ + NADH + beta-Alanine <-> H2O + NAD + 3-Aminopropanal  (cytosol)
   Genes: NODE_1_2214912_2216345

4. Butanoate:CoA ligase (AMP-forming), EC 6.2.1.3
   ATP + CoA + Butyrate -> H+ + AMP + PPi + Butyryl-CoA  (cytosol)
   Genes: NODE_2_464024_465607

5. Palmitate:CoA ligase (AMP-forming), EC 6.2.1.3
   ATP + CoA + Palmitate -> H+ + AMP + PPi + Palmitoyl-CoA  (cytosol)
   Genes: NODE_2_464024_465607

6. D-Glyceraldehyde:NAD+ oxidoreductase, EC 1.2.1.3, 1.1.1.70
   H2O + NAD + D-Glyceraldehyde -> 2 H+ + NADH + Glycerate  (cytosol)
   Genes: NODE_1_2214912_2216345

7. 4-Aminobutyraldehyde:NAD+ oxidoreductase, EC 1.2.1.3, 1.1.1.70
   H2O + NADP + 4-Aminobutanal -> 2 H+ + NADPH + GABA  (cytosol)
   Genes: NODE_1_2214912_2216345

8. 4-aminobutanal:NAD+ 1-oxidoreductase, EC 1.2.1.19, 1.5.1.35
   H2O + NAD + 4-Aminobutanal -> 2 H+ + NADH + GABA  (cytosol)
   Genes: NODE_1_2214912_2216345

9. Indole-3-acetaldehyde:NAD+ oxidoreductase, EC 1.2.1.3, 1.1.1.70
   H2O + NAD + Indoleacetaldehyde <-> 2 H+ + NADH + Indoleacetate  (cytosol)
   Genes: NODE_1_2214912_2216345

10. 2-Propyn-1-al:NAD+ oxidoreductase, EC 1.2.1.3, 1.1.1.70
   H2O + NAD + 2-Propyn-1-al <-> 2 H+ + NADH + Propynoate  (cytosol)
   Genes: NODE_1_2214912_2216345

11. D-Glucuronolactone:NAD+ oxidoreductase, EC 1.2.1.3, 1.1.1.70
   2 H2O + NAD + Glucurone -> 3 H+ + NADH + D-Glucarate  (cytosol)
   Genes: NODE_1_2214912_2216345

12. 4-Trimethylammoniobutanal:NAD+ 1-oxidoreductase, EC 1.2.1.47
   H2O + NAD + 4-Trimethylammoniobutanal <-> 2 H+ + NADH + gamma-butyrobetaine  (cytosol)
   Genes: NODE_1_2214930_2216351

13. 3,4-Dihydroxyphenylacetaldehyde:NAD+ oxidoreductase, EC 1.2.1.29
   H2O + NAD + Protocatechuatealdehyde <-> 2 H+ + NADH + Homoprotocatechuate  (cytosol)
   Genes: NODE_1_2214897_2216339

14. (S)-Methylmalonate semialdehyde:NAD+ oxidoreductase, EC 1.2.1.3, 1.1.1.70
   H2O + NAD + 3-Oxo-2-methylpropanoate <-> 2 H+ + NADH + Methylmalonate  (cytosol)
   Genes: NODE_1_2214912_2216345

15. Imidazole acetaldehyde:NAD+ oxidoreductase, EC 1.2.1.3, 1.1.1.70
   H2O + NAD + Imidazole acetaldehyde <-> 2 H+ + NADH + 4-Imidazoleacetate  (cytosol)
   Genes: NODE_1_2214912_2216345

16. 3alpha,7alpha-Dihydroxy-5beta-cholestan-26-al:NAD+ oxidoreductase, EC 1.2.1.3, 1.1.1.70
   H2O + NAD + 3alpha,7alpha-Dihydroxy-5beta-cholestan-26-al <-> 2 H+ + NADH + 3alpha,7alpha-Dihydroxy-5beta-cholestanate  (cytosol)
   Genes: NODE_1_2214912_2216345

17. 3,4-Dihydroxymandelaldehyde:NAD+ oxidoreductase, EC 1.2.1.3, 1.1.1.70
   H2O + NAD + 3,4-Dihydroxymandelaldehyde <-> 2 H+ + NADH + Dihydroxymandelic acid  (cytosol)
   Genes: NODE_1_2214912_2216345

18. 3-Methoxy-4-hydroxyphenylglycolaldehyde:NAD+ oxidoreductase, EC 1.2.1.3, 1.1.1.70
   H2O + NAD + 3-Methoxy-4-hydroxyphenylglycolaldehyde <-> 2 H+ + NADH + Vanillylmandelic acid  (cytosol)
   Genes: NODE_1_2214912_2216345

19. 5-Hydroxyindoleacetaldehyde:NAD+ oxidoreductase, EC 1.2.1.3, 1.1.1.70
   H2O + NAD + 5-Hydroxyindoleacetaldehyde <-> 2 H+ + NADH + 5-Hydroxyindoleacetate  (cytosol)
   Genes: NODE_1_2214912_2216345

20. N4-Acetylaminobutanal:NAD+ oxidoreductase, EC 1.2.1.3, 1.1.1.70
   H2O + NAD + N4-Acetylaminobutanal <-> 2 H+ + NADH + 4-Acetamidobutanoate  (cytosol)
   Genes: NODE_1_2214912_2216345

21. Chloroacetaldehyde:NAD+ oxidoreductase, EC 1.2.1.3, 1.1.1.70
   H2O + NAD + 2-Chloroethanal <-> 2 H+ + NADH + Chloroacetic acid  (cytosol)
   Genes: NODE_1_2214912_2216345

22. Aldehyde:NAD+ oxidoreductase, EC 1.2.1.3, 1.1.1.70
   H2O + NAD + Perillaldehyde <-> 2 H+ + NADH + Perillic acid  (cytosol)
   Genes: NODE_1_2214912_2216345

23. FACOAL140(ISO), EC 6.2.1.3
   ATP + CoA + fa1 -> AMP + PPi + fa1coa  (cytosol)
   Genes: NODE_2_464024_465607

24. FACOAL150(anteiso), EC 6.2.1.3
   ATP + CoA + fa4 -> AMP + PPi + fa4coa  (cytosol)
   Genes: NODE_2_464024_465607

25. FACOAL150(ISO), EC 6.2.1.3
   ATP + CoA + fa3 -> AMP + PPi + fa3coa  (cytosol)
   Genes: NODE_2_464024_465607

26. FACOAL160(ISO), EC 6.2.1.3
   ATP + CoA + fa6 -> AMP + PPi + fa6coa  (cytosol)
   Genes: NODE_2_464024_465607

27. FACOAL170(anteiso), EC 6.2.1.3
   ATP + CoA + fa12 -> AMP + PPi + fa12coa  (cytosol)
   Genes: NODE_2_464024_465607

28. FACOAL170(ISO), EC 6.2.1.3
   ATP + CoA + fa11 -> AMP + PPi + fa11coa  (cytosol)
   Genes: NODE_2_464024_465607

29. acyl-coenzyme A ligase, EC 6.2.1.3
   ATP + CoA + Myristic acid -> H+ + AMP + PPi + Myristoyl-CoA  (cytosol)
   Genes: NODE_2_464024_465607

30. fatty-acid-CoA ligase (decanoate transport via vectoral Co-A coupling), EC 6.2.1.3
   ATP [cytosol] + CoA [cytosol] + H+ [extracellular space] + Decanoate [extracellular space] -> 2 H+ [cytosol] + AMP [cytosol] + PPi [cytosol] + Decanoyl-CoA [cytosol]
   Genes: NODE_2_464024_465607

31. fatty-acid-CoA ligase (dodecanoate transport via vectoral Co-A coupling), EC 6.2.1.3
   ATP [cytosol] + CoA [cytosol] + H+ [extracellular space] + ddca [extracellular space] -> 2 H+ [cytosol] + AMP [cytosol] + PPi [cytosol] + Lauroyl-CoA [cytosol]
   Genes: NODE_2_464024_465607

32. fatty-acid-CoA ligase (tetradecanoate transport via vectoral Co-A coupling), EC 6.2.1.3
   ATP [cytosol] + CoA [cytosol] + H+ [extracellular space] + Myristic acid [extracellular space] -> 2 H+ [cytosol] + AMP [cytosol] + PPi [cytosol] + Myristoyl-CoA [cytosol]
   Genes: NODE_2_464024_465607

33. fatty-acid-CoA ligase (tetradecenoate transport via vectoral Co-A coupling), EC 6.2.1.3
   ATP [cytosol] + CoA [cytosol] + H+ [extracellular space] + tetradecenoate [extracellular space] -> H+ [cytosol] + AMP [cytosol] + PPi [cytosol] + Tetradecenoyl-CoA [cytosol]
   Genes: NODE_2_464024_465607

34. fatty-acid-CoA ligase (hexadecanoate transport via vectoral Co-A coupling), EC 6.2.1.3
   ATP [cytosol] + CoA [cytosol] + H+ [extracellular space] + Palmitate [extracellular space] -> 2 H+ [cytosol] + AMP [cytosol] + PPi [cytosol] + Palmitoyl-CoA [cytosol]
   Genes: NODE_2_464024_465607

35. fatty-acid-CoA ligase (hexadecenoate transport via vectoral Co-A coupling), EC 6.2.1.3
   ATP [cytosol] + CoA [cytosol] + H+ [extracellular space] + hexadecenoate [extracellular space] -> H+ [cytosol] + AMP [cytosol] + PPi [cytosol] + Hexadecenoyl-CoA [cytosol]
   Genes: NODE_2_464024_465607

36. fatty-acid-CoA ligase (octadecanoate transport via vectoral Co-A coupling), EC 6.2.1.3
   ATP [cytosol] + CoA [cytosol] + H+ [extracellular space] + ocdca [extracellular space] -> 2 H+ [cytosol] + AMP [cytosol] + PPi [cytosol] + strcoa [cytosol]
   Genes: NODE_2_464024_465607

37. fatty-acid-CoA ligase (octadecenoate transport via vectoral Co-A coupling), EC 6.2.1.3
   ATP [cytosol] + CoA [cytosol] + H+ [extracellular space] + octadecenoate [extracellular space] -> H+ [cytosol] + AMP [cytosol] + PPi [cytosol] + Octadecenoyl-CoA [cytosol]
   Genes: NODE_2_464024_465607

38. fatty-acid-CoA ligase (hexanoate transport via vectoral Co-A coupling), EC 6.2.1.3
   ATP [cytosol] + CoA [cytosol] + H+ [extracellular space] + Hexanoate [extracellular space] -> 2 H+ [cytosol] + AMP [cytosol] + PPi [cytosol] + Hexanoyl-CoA [cytosol]
   Genes: NODE_2_464024_465607

39. fatty-acid-CoA ligase (octanoate transport via vectoral Co-A coupling), EC 6.2.1.3
   ATP [cytosol] + CoA [cytosol] + H+ [extracellular space] + octanoate [extracellular space] -> 2 H+ [cytosol] + AMP [cytosol] + PPi [cytosol] + Octanoyl-CoA [cytosol]
   Genes: NODE_2_464024_465607

40. fatty-acid--CoA ligase (octadecynoate), EC 6.2.1.3
   ATP + CoA + octadecynoate -> AMP + PPi + Octadecynoyl-CoA  (cytosol)
   Genes: NODE_2_464024_465607

41. acyl-coenzyme A ligase, EC 6.2.1.3
   ATP + CoA + ocdca -> H+ + AMP + PPi + strcoa  (cytosol)
   Genes: NODE_2_464024_465607

42. acyl-coenzyme A ligase, EC 6.2.1.3
   ATP + CoA + ddca -> H+ + AMP + PPi + Lauroyl-CoA  (cytosol)
   Genes: NODE_2_464024_465607

43. fatty-acid--CoA ligase (decanoate), peroxisomal, EC 6.2.1.3
   ATP + CoA + Decanoate -> H+ + AMP + PPi + Decanoyl-CoA  (cytosol)
   Genes: NODE_2_464024_465607

44. 1-octanal dehydrogenase (NAD+), EC 1.2.1.3, 1.1.1.70
   H2O + NAD + octanal <-> 2 H+ + NADH + octanoate  (cytosol)
   Genes: NODE_1_2214912_2216345

45. octanoyl-CoA ligase, EC 6.2.1.3
   ATP + CoA + octanoate -> H+ + AMP + PPi + Octanoyl-CoA  (cytosol)
   Genes: NODE_2_464024_465607

46. fatty aldehyde dehydrogenase, EC 1.2.1.3, 1.1.1.70
   H2O + NAD + 1-Octanal <-> 2 H+ + NADH + octanoate  (cytosol)
   Genes: NODE_1_2214912_2216345

47. fatty-acid--CoA ligase (Iso-C16:1), EC 6.2.1.3
   ATP + CoA + Fatty acid (Iso-C16:1) <-> H+ + AMP + PPi + Iso-C16:1 CoA  (cytosol)
   Genes: NODE_2_464024_465607

48. fatty-acid--CoA ligase (anteiso-C17:1), EC 6.2.1.3
   ATP + CoA + Fatty acid (Anteiso-C17:1) <-> H+ + AMP + PPi + Anteiso-C17:1 CoA  (cytosol)
   Genes: NODE_2_464024_465607

49. fatty-acid--CoA ligase (Iso-C17:1), EC 6.2.1.3
   ATP + CoA + Fatty acid (Iso-C17:1) <-> H+ + AMP + PPi + Iso-C17:1 CoA  (cytosol)
   Genes: NODE_2_464024_465607

50. fatty-acid--CoA ligase (Iso-C14:0), EC 6.2.1.3
   ATP + CoA + fa1 -> AMP + PPi + Iso-C14:0 CoA  (cytosol)
   Genes: NODE_2_464024_465607

51. fatty-acid--CoA ligase (anteiso-C15:0), EC 6.2.1.3
   ATP + CoA + fa4 -> AMP + PPi + Anteiso-C15:0 CoA  (cytosol)
   Genes: NODE_2_464024_465607

52. fatty-acid--CoA ligase (Iso-C15:0), EC 6.2.1.3
   ATP + CoA + fa3 -> AMP + PPi + Iso-C15:0 CoA  (cytosol)
   Genes: NODE_2_464024_465607

53. fatty-acid--CoA ligase (Iso-C16:0), EC 6.2.1.3
   ATP + CoA + fa6 -> AMP + PPi + Iso-C16:0 CoA  (cytosol)
   Genes: NODE_2_464024_465607

54. fatty-acid--CoA ligase (Iso-C17:0), EC 6.2.1.3
   ATP + CoA + fa11 -> AMP + PPi + Iso-C17:0 CoA  (cytosol)
   Genes: NODE_2_464024_465607

55. acyl coa transferase (c18:1(c9)), EC 6.2.1.3
   ATP + CoA + Oleate -> H+ + AMP + PPi + cis-octadec-9-enoyl-coa  (cytosol)
   Genes: NODE_2_464024_465607

56. 3-Butyn-1-al:NAD+ oxidoreductase, EC 1.2.1.3, 1.1.1.70
   H2O + NAD + 3-Butyn-1-al <-> 2 H+ + NADH + 3-Butynoate  (cytosol)
   Genes: NODE_1_2214912_2216345

Genes: NODE_1_2214912_2216345, NODE_2_464024_465607, NODE_1_2214930_2216351, NODE_1_2214897_2216339